SRR9205693.asm1 (Gibbons-Lab/2021_microbiome_course_data): Cell Wall/Membrane/Envelope Metabolism
Organism: an organism or community that the file does not name
3 reactions and 3 genes.
The model file names no subsystems; reactions are grouped by the subsystem or pathway that their identifiers have in BiGG, VMH, KEGG or MetaCyc, so a group may be only a fragment of its pathway.

1. Myo-inositol 1-phosphatase
   H2O + 1D-myo-Inositol 1-phosphate => Myo-Inositol + Phosphate  (cytosol)
   Genes: k141_9_34

2. UDP-N-acetylglucosamine 1-carboxyvinyltransferase
   Phosphoenolpyruvate + UDP-N-acetyl-D-glucosamine => Phosphate + UDP-N-acetyl-3-O-(1-carboxyvinyl)-D-glucosamine  (cytosol)
   Genes: k141_61_99

3. UDP-N-acetylglucosamine-N-acetylmuramyl-(pentapeptide)pyrophosphoryl-undecaprenol N-acetylglucosamine transferase
   Undecaprenyl-diphospho-N-acetylmuramoyl-L-alanyl-gamma-D-glutamyl-L-lysyl-D-alanyl-D-alanine + UDP-N-acetyl-D-glucosamine <=> Undecaprenyl-diphospho-N-acetylmuramoyl-(N-acetylglucosamine)-L-alanyl-gamma-D-glutamyl-L-lysyl-D-alanyl-D-alanine + UDP + H+  (cytosol)
   Genes: k141_47_278

Genes: k141_9_34, k141_61_99, k141_47_278